One subsystem of 879307.3 (emmamglass/Gardnerella_Pangenome), a genome-scale metabolic model of Gardnerella vaginalis 315-A: 3 reactions and 5 genes.
The model file names no subsystems; reactions are grouped by the subsystem or pathway that their identifiers have in BiGG, VMH, KEGG or MetaCyc, so a group may be only a fragment of its pathway.
The model names genes by KEGG entries, such as cyp:PCC8801_1785. These are probably homologs, not this organism's own genes.

1. reduced ferredoxin:dinitrogen oxidoreductase (ATP-hydrolysing), EC 1.18.6.1
   N2 + 8 Reducedferredoxin + 16 H2O + 16 ATP <-> 2 NH3 + 8 Oxidizedferredoxin + H2 + 16 ADP + 16 Phosphate + 6 H+  (cytosol)
   Genes: cyp:PCC8801_1785

2. ammonium-hydroxide:NADP+ oxidoreductase, EC 1.7.1.4
   Nitrite + 3 NADH + 4 H+ -> NH4OH + H2O + 3 NAD  (cytosol)
   Genes: mah:MEALZ_2286

3. ATP:carbamate phosphotransferase, EC 2.7.2.2
   Carbamate + ATP <-> ADP + Carbamoylphosphate  (cytosol)
   Genes: haxi:HAALTHF_04080n or gvg:HMPREF0421_20758 or gvh:HMPREF9231_0807

Subsystem: Nitrogen metabolism